Nitrogen cycle - Rothia mucilaginosa
KEGG pathway rmu01310
Organism: Rothia mucilaginosa (Prokaryotes > Bacteria > Actinomycetota > Rothia)
Genes are placed on KEGG's reference pathway by orthology. The organism may not use every step.
Class: Pathway map

[Dissimilatory nitrate reduction, nitrate => ammonia (module M00530, complete in this genome)]
1) Nitrate => Nitrite. Nitrite + Acceptor + H2O <=> Nitrate + Reduced acceptor (R00798, EC 1.7.99.-). Catalysed by nitrate reductase / nitrite oxidoreductase, alpha subunit: RMDY18_04500; nitrate reductase / nitrite oxidoreductase, beta subunit: RMDY18_04520; nitrate reductase gamma subunit: RMDY18_04550. Alternatively: Nitrate + Hydroquinone <=> Nitrite + Quinone + H2O (R09497, EC 1.7.5.1). Catalysed by nitrate reductase / nitrite oxidoreductase, alpha subunit: RMDY18_04500; nitrate reductase / nitrite oxidoreductase, beta subunit: RMDY18_04520; nitrate reductase gamma subunit: RMDY18_04550.
2) Nitrite => Ammonia. Ammonia + 3 NAD+ + 2 H2O <=> Nitrite + 3 NADH + 3 H+ (R00787, EC 1.7.1.15). Catalysed by nitrite reductase (NADH) large subunit: RMDY18_08870; nitrite reductase (NADH) small subunit: RMDY18_08850.

[Denitrification, nitrate => nitrogen (module M00529, partly present)]
1) Nitrate => Nitrite. Reaction R00798 (RMDY18_04500, RMDY18_04520, RMDY18_04550), as in step 1 of module M00530.
2) Nitrite => Nitric oxide. Nitric oxide + H2O + Ferricytochrome c <=> Nitrite + Ferrocytochrome c + H+ (R00783, EC 1.7.2.1). Catalysed by nitrite reductase (NO-forming): RMDY18_19020. Alternatively: Nitric oxide + H2O + Oxidized azurin <=> Nitrite + Reduced azurin + H+ (R00785, EC 1.7.2.1). Catalysed by nitrite reductase (NO-forming): RMDY18_19020.
3) Nitric oxide => Nitrous oxide. 2 Nitric oxide + 2 Ferrocytochrome c + 2 H+ <=> Nitrous oxide + 2 Ferricytochrome c + H2O (R00294, EC 1.7.2.5). Catalysed by nitric oxide reductase subunit B: RMDY18_11300.
4) Nitrous oxide => Nitrogen. Reaction R02804. No gene is listed for this step.

[Modules complete in this genome]
  Dissimilatory nitrate reduction, nitrate => ammonia (M00530)
